One subsystem of EMBL GEMs Muribaculum intestinale YL27, a genome-scale metabolic model of Muribaculum intestinale YL27: 4 reactions and 3 genes.
The model file names no subsystems; reactions are grouped by the subsystem or pathway that their identifiers have in BiGG, VMH, KEGG or MetaCyc, so a group may be only a fragment of its pathway.

1. Agmatine deaminase, EC 3.5.3.12
   Agmatine + H2O -> H+ + Ammonium + N-Carbamoylputrescine  (cytosol)
   Genes: A4V02_RS02765

2. N-carbamoylputrescine amidohydrolase
   2 H+ + 2 H2O + N-Carbamoylputrescine -> Bicarbonate + Ammonium + Putrescine  (cytosol)
   Genes: A4V02_RS02770

3. Nitrate reductase (Menaquinol-8) (periplasm), EC 1.7.99.4
   Menaquinol 8 [cytosol] + Nitrate [periplasm] -> Menaquinone 8 [cytosol] + H2O [periplasm] + Nitrite [periplasm]

4. Nitric Oxide reductase (cytochrome b) periplasmic
   Menaquinol 8 [cytosol] + 2 Nitric oxide [periplasm] -> Menaquinone 8 [cytosol] + H2O [periplasm] + Nitrous oxide [periplasm]
   Genes: WP_088294761.1

Genes: A4V02_RS02765, A4V02_RS02770, WP_088294761.1

Subsystem: Nitrogen metabolism